One subsystem of Path2Models BMID000000140896, a genome-scale metabolic model of Streptococcus pneumoniae serotype A19 (strain TCH8431): 24 reactions and 40 genes.
The model assigns no subsystems; reactions are grouped by the KEGG pathway of their KEGG reaction, so a group may be only a fragment of its pathway. Arrows are two-way because the pipeline did not curate directions.

- H2O + D-glyceraldehyde 3-phosphate + L-tryptophan zwitterion ⇌ L-serine + (1S,2R)-1-C-(indol-3-yl)glycerol 3-phosphate(2-) in the intracellular. L-serine hydro-lyase [adding 1-C-(indol-3-yl)glycerol 3-phosphate; L-tryptophan and glyceraldehyde-3-phosphate-forming] (EC 4.2.1.20), encoded by HMPREF0837_12038 or HMPREF0837_12039 or MetaCyc_GH2H_2051_MONOMER or MetaCyc_GH2H_2080_MONOMER or MetaCyc_GH2H_2081_MONOMER.
- indole + D-glyceraldehyde 3-phosphate ⇌ (1S,2R)-1-C-(indol-3-yl)glycerol 3-phosphate(2-) in the intracellular. (1S,2R)-1-C-(indol-3-yl)glycerol 3-phosphate D-glyceraldehyde-3-phosphate-lyase (EC 4.1.2.8, 4.2.1.20), encoded by HMPREF0837_12038 or MetaCyc_GH2H_2051_MONOMER or MetaCyc_GH2H_2080_MONOMER or MetaCyc_GH2H_2081_MONOMER.
- H(+) + 1-(2-carboxylatophenylamino)-1-deoxy-D-ribulose 5-phosphate(3-) ⇌ CO(2) + H2O + (1S,2R)-1-C-(indol-3-yl)glycerol 3-phosphate(2-) in the intracellular. 1-(2-Carboxyphenylamino)-1-deoxy-D-ribulose-5-phosphate carboxy-lyase(cyclizing) (EC 4.1.1.48), encoded by HMPREF0837_12041 or MetaCyc_GH2H_2083_MONOMER.
- H(+) + prephenate ⇌ CO(2) + H2O + keto-phenylpyruvate in the intracellular. prephenate hydro-lyase (decarboxylating; phenylpyruvate-forming) (EC 1.3.1.12, 4.2.1.51, 4.2.1.91), encoded by HMPREF0837_11179 or MetaCyc_GH2H_1211_MONOMER.
- H(+) + L-arogenate(1-) ⇌ CO(2) + H2O + L-phenylalanine in the intracellular. L-arogenate hydro-lyase (decarboxylating; L-phenylalanine-forming) (EC 4.2.1.51, 4.2.1.91), encoded by HMPREF0837_11179.
- prephenate + NAD(+) ⇌ NADH(2-) + CO(2) + 3-(4-hydroxyphenyl)pyruvate in the intracellular. Prephenate:NAD+ oxidoreductase(decarboxylating) (EC 1.3.1.12, 1.3.1.43, 1.3.1.52), encoded by HMPREF0837_11175 or MetaCyc_GH2H_1207_MONOMER.
- CO(2) + 3-(4-hydroxyphenyl)pyruvate + NADPH ⇌ NADP(+) + prephenate in the intracellular. Prephenate:NADP+ oxidoreductase(decarboxylating) (EC 1.3.1.13, 1.3.1.43), encoded by HMPREF0837_11175.
- H(+) + NADPH + 3-Dehydroshikimate ⇌ NADP(+) + shikimate in the intracellular. Shikimate:NADP+ 3-oxidoreductase (EC 1.1.1.25, 1.1.1.282), encoded by HMPREF0837_11172 or MetaCyc_GH2H_1204_MONOMER.
- H(+) + 3-phosphoshikimate + ADP ⇌ ATP + shikimate in the intracellular. ATP:shikimate 3-phosphotransferase (EC 2.7.1.71), encoded by HMPREF0837_11178 or MetaCyc_GH2H_1210_MONOMER.
- 3-Dehydroshikimate + pyrroloquinoline quinol(3-) ⇌ pyrroloquinoline quinone + shikimate in the intracellular. Shikimate:pyrroloquinoline-quinone 3-oxidoreductase (EC 1.1.5.8, 1.1.99.25), encoded by HMPREF0837_11172.
- H(+) + NADH(2-) + 3-Dehydroshikimate ⇌ shikimate + NAD(+) in the intracellular. shikimate:NAD+ 3-oxidoreductase (EC 1.1.1.-, 1.1.1.25, 1.1.1.282), encoded by HMPREF0837_11172.
- chorismate(2-) ⇌ prephenate in the intracellular. Chorismate pyruvatemutase (EC 5.4.99.5), encoded by HMPREF0837_11204 or MetaCyc_GH2H_1236_MONOMER.
- 2-oxoglutarate + L-tyrosine zwitterion ⇌ 3-(4-hydroxyphenyl)pyruvate + L-glutamate in the intracellular. L-tyrosine:2-oxoglutarate aminotransferase (EC 2.6.1.1, 2.6.1.5, 2.6.1.57, 2.6.1.9), no gene assigned.
- H(+) + anthranilate + pyruvate + L-glutamate ⇌ chorismate(2-) + L-glutamine zwitterion in the intracellular. Chorismate pyruvate-lyase (amino-accepting) (EC 4.1.3.27), encoded by HMPREF0837_12043 or HMPREF0837_12044 or MetaCyc_GH2H_989_MONOMER or MetaCyc_GH2H_2085_MONOMER or MetaCyc_GH2H_2086_MONOMER.
- chorismate(2-) + phosphate ⇌ 5-O-(1-carboxylatovinyl)-3-phosphonatoshikimate in the intracellular. 5-O-(1-Carboxyvinyl)-3-phosphoshikimate phosphate-lyase (chorismate-forming) (EC 4.2.3.5), encoded by HMPREF0837_11174 or MetaCyc_GH2H_1206_MONOMER.
- 3-phosphoshikimate + phosphoenolpyruvate ⇌ 5-O-(1-carboxylatovinyl)-3-phosphonatoshikimate + phosphate in the intracellular. Phosphoenolpyruvate:3-phosphoshikimate 5-O-(1-carboxyvinyl)-transferase (EC 2.5.1.19), encoded by HMPREF0837_11177 or MetaCyc_GH2H_1209_MONOMER.
- H(+) + anthranilate + H2O + pyruvate ⇌ NH4(+) + chorismate(2-) in the intracellular. chorismate pyruvate-lyase (amino-accepting; anthranilate-forming) (EC 4.1.3.27), encoded by HMPREF0837_12043 or HMPREF0837_12044.
- 2-oxoglutarate + L-phenylalanine ⇌ keto-phenylpyruvate + L-glutamate in the intracellular. L-Phenylalanine:2-oxoglutarate aminotransferase (EC 2.6.1.1, 2.6.1.24, 2.6.1.42, 2.6.1.5, 2.6.1.57, 2.6.1.58, 2.6.1.60, 2.6.1.7, 2.6.1.9), encoded by MetaCyc_GH2H_353_MONOMER or MetaCyc_GH2H_1817_MONOMER.
- H2O + L-tryptophan zwitterion ⇌ indole + L-serine in the intracellular. L-serine hydro-lyase (adding indole; L-tryptophan-forming) (EC 4.2.1.122, 4.2.1.20), encoded by HMPREF0837_12039 or HMPREF0837_12038 or MetaCyc_GH2H_2051_MONOMER or MetaCyc_GH2H_2080_MONOMER or MetaCyc_GH2H_2081_MONOMER.
- H2O + D-erythrose 4-phosphate(2-) + phosphoenolpyruvate ⇌ 7-phospho-2-dehydro-3-deoxy-D-arabino-heptonate + phosphate in the intracellular. Phosphoenolpyruvate:D-erythrose-4-phosphate C-(1-carboxyvinyl)transferase (phosphate hydrolysing, 2-carboxy-2-oxoethyl-forming) (EC 2.5.1.54, 4.1.2.15), encoded by HMPREF0837_11942 or HMPREF0837_11943 or MetaCyc_GH2H_1982_MONOMER or MetaCyc_GH2H_1983_MONOMER.
- (-)-3-dehydroquinate + phosphate ⇌ 7-phospho-2-dehydro-3-deoxy-D-arabino-heptonate in the intracellular. 2-Dehydro-3-deoxy-D-arabino-heptonate 7-phosphate phosphate-lyase (cyclyzing) (EC 4.2.3.4, 4.6.1.3), encoded by HMPREF0837_11173 or MetaCyc_GH2H_1205_MONOMER.
- anthranilate + 5-phosphoribosyl diphosphate ⇌ diphosphate(3-) + N-(5-phosphonato-beta-D-ribosyl)anthranilate in the intracellular. N-(5-Phospho-D-ribosyl)anthranilate:pyrophosphate phosphoribosyl-transferase (EC 2.4.2.18), encoded by HMPREF0837_12042 or MetaCyc_GH2H_2084_MONOMER.
- N-(5-phosphonato-beta-D-ribosyl)anthranilate ⇌ 1-(2-carboxylatophenylamino)-1-deoxy-D-ribulose 5-phosphate(3-) in the intracellular. N-(5-Phospho-beta-D-ribosyl)anthranilate ketol-isomerase (EC 5.3.1.24), encoded by HMPREF0837_12040 or MetaCyc_GH2H_2082_MONOMER.
- H2O + 3-Dehydroshikimate ⇌ (-)-3-dehydroquinate in the intracellular. 3-Dehydroquinate hydro-lyase (EC 4.2.1.10), encoded by HMPREF0837_11171 or MetaCyc_GH2H_1203_MONOMER.

Subsystem: Phenylalanine, tyrosine and tryptophan biosynthesis